A KEGG organism pathway
Organism: Paenibacillus sp. IHB B 3084 (Prokaryotes > Bacteria > Bacilli > Paenibacillus)
Derived from the reference map by orthology, which does not show that the pathway is active here.

Reaction sequence 1
1. D-Fructose 6-phosphate => D-Glucosamine 6-phosphate. L-Glutamine + D-Fructose 6-phosphate <=> L-Glutamate + D-Glucosamine 6-phosphate (R00768, EC 2.6.1.16). Catalysed by glutamine---fructose-6-phosphate transaminase (isomerizing): ASL14_15710.
2. D-Glucosamine 6-phosphate <=> alpha-D-Glucosamine 1-phosphate. alpha-D-Glucosamine 1-phosphate <=> D-Glucosamine 6-phosphate (R02060, EC 5.4.2.10). Catalysed by phosphoglucosamine mutase: ASL14_15705.
3. alpha-D-Glucosamine 1-phosphate => N-Acetyl-alpha-D-glucosamine 1-phosphate. Acetyl-CoA + alpha-D-Glucosamine 1-phosphate <=> CoA + N-Acetyl-alpha-D-glucosamine 1-phosphate (R05332, EC 2.3.1.157). Catalysed by bifunctional UDP-N-acetylglucosamine pyrophosphorylase / glucosamine-1-phosphate N-acetyltransferase: glmU (ASL14_11710).
4. N-Acetyl-alpha-D-glucosamine 1-phosphate => UDP-N-acetyl-alpha-D-glucosamine. UTP + N-Acetyl-alpha-D-glucosamine 1-phosphate <=> Diphosphate + UDP-N-acetyl-alpha-D-glucosamine (R00416, EC 2.7.7.23). Catalysed by bifunctional UDP-N-acetylglucosamine pyrophosphorylase / glucosamine-1-phosphate N-acetyltransferase: glmU.
5. UDP-N-acetyl-alpha-D-glucosamine => UDP-N-acetyl-3-(1-carboxyvinyl)-D-glucosamine. Phosphoenolpyruvate + UDP-N-acetyl-alpha-D-glucosamine <=> UDP-N-acetyl-3-(1-carboxyvinyl)-D-glucosamine + Orthophosphate (R00660, EC 2.5.1.7). Catalysed by UDP-N-acetylglucosamine 1-carboxyvinyltransferase: ASL14_11180, ASL14_14550, ASL14_21670.
6. UDP-N-acetyl-3-(1-carboxyvinyl)-D-glucosamine => UDP-N-acetylmuramate. UDP-N-acetylmuramate + NAD+ <=> UDP-N-acetyl-3-(1-carboxyvinyl)-D-glucosamine + NADH + H+ (R03191, EC 1.3.1.98). Catalysed by UDP-N-acetylmuramate dehydrogenase: ASL14_21665. Alternatively: UDP-N-acetylmuramate + NADP+ <=> UDP-N-acetyl-3-(1-carboxyvinyl)-D-glucosamine + NADPH + H+ (R03192, EC 1.3.1.98). Catalysed by UDP-N-acetylmuramate dehydrogenase: ASL14_21665.

Reaction sequence 2
1. alpha-D-Glucose => alpha-D-Glucose 6-phosphate. ATP + alpha-D-Glucose <=> ADP + alpha-D-Glucose 6-phosphate (R01786, EC 2.7.1.2). Catalysed by glucokinase: ASL14_10095, ASL14_10975.
2. alpha-D-Glucose 6-phosphate <=> D-Glucose 1-phosphate. D-Glucose 1-phosphate <=> alpha-D-Glucose 6-phosphate (R00959, EC 5.4.2.2). Catalysed by phosphoglucomutase: ASL14_14595.
3. D-Glucose 1-phosphate <=> UDP-glucose. UTP + D-Glucose 1-phosphate <=> Diphosphate + UDP-glucose (R00289, EC 2.7.7.9). Catalysed by UTP--glucose-1-phosphate uridylyltransferase: ASL14_10200, ASL14_15100.

Reaction sequence 3
1. alpha-D-Galactose => alpha-D-Galactose 1-phosphate. ATP + alpha-D-Galactose <=> ADP + alpha-D-Galactose 1-phosphate (R01092, EC 2.7.1.6). Catalysed by galactokinase: ASL14_06470, ASL14_19455.
2. alpha-D-Galactose 1-phosphate <=> UDP-alpha-D-galactose. UDP-glucose + alpha-D-Galactose 1-phosphate <=> D-Glucose 1-phosphate + UDP-alpha-D-galactose (R00955, EC 2.7.7.12). Catalysed by UDPglucose--hexose-1-phosphate uridylyltransferase: ASL14_19465.

Reaction sequence 4 (genes listed for only part of it)
1. D-Fructose 6-phosphate <=> D-Mannose 6-phosphate. D-Mannose 6-phosphate <=> D-Fructose 6-phosphate (R00772, EC 5.3.1.8). Catalysed by mannose-6-phosphate isomerase: ASL14_04210.
2. D-Mannose 6-phosphate <=> D-Mannose 1-phosphate. Reaction R01818. No gene is listed for this step.
3. D-Mannose 1-phosphate <=> GDP-mannose. GTP + D-Mannose 1-phosphate <=> Diphosphate + GDP-mannose (R00885, EC 2.7.7.13). Catalysed by mannose-1-phosphate guanylyltransferase: ASL14_05800, ASL14_24660.

Further reactions
  UDP-glucose => UDP-glucuronate. UDP-glucose + H2O + 2 NAD+ <=> UDP-glucuronate + 2 NADH + 2 H+ (R00286, EC 1.1.1.22). Catalysed by UDPglucose 6-dehydrogenase: ASL14_05725, ASL14_05805.
  UDP-glucose <=> UDP-alpha-D-galactose (R00291, EC 5.1.3.2). Catalysed by UDP-glucose 4-epimerase: ASL14_17800, ASL14_19460.
  D-Glucosamine 6-phosphate => D-Fructose 6-phosphate. D-Glucosamine 6-phosphate + H2O <=> D-Fructose 6-phosphate + Ammonia (R00765, EC 3.5.99.6). Catalysed by glucosamine-6-phosphate deaminase: ASL14_17925.
  UDP-N-acetyl-alpha-D-glucosamine <=> UDP-N-acetyl-D-mannosamine (R00420, EC 5.1.3.14). Catalysed by UDP-N-acetylglucosamine 2-epimerase (non-hydrolysing): ASL14_14490, ASL14_17745.
  N-Acetyl-D-mannosamine 6-phosphate <=> N-Acetyl-D-glucosamine 6-phosphate. N-Acetyl-D-glucosamine 6-phosphate <=> N-Acetyl-D-mannosamine 6-phosphate (R02087, EC 5.1.3.9). Catalysed by N-acylglucosamine-6-phosphate 2-epimerase: ASL14_10105.
  N-Acetyl-D-glucosamine 6-phosphate => D-Glucosamine 6-phosphate. N-Acetyl-D-glucosamine 6-phosphate + H2O <=> D-Glucosamine 6-phosphate + Acetate (R02059, EC 3.5.1.25). Catalysed by N-acetylglucosamine-6-phosphate deacetylase: ASL14_17920.
  N-Acetyl-D-glucosamine => N-Acetyl-D-glucosamine 6-phosphate. Protein N(pi)-phospho-L-histidine + N-Acetyl-D-glucosamine <=> Protein histidine + N-Acetyl-D-glucosamine 6-phosphate (R05199, EC 2.7.1.193). Catalysed by sugar PTS system EIIA component: ASL14_11345, ASL14_21990.
  N-Acetylmuramate => N-Acetylmuramic acid 6-phosphate. N-Acetylmuramate + Protein N(pi)-phospho-L-histidine <=> N-Acetylmuramic acid 6-phosphate + Protein histidine (R08559, EC 2.7.1.192). Catalysed by sugar PTS system EIIA component: ASL14_11345, ASL14_21990.
  alpha-D-Glucose 6-phosphate <=> beta-D-Fructose 6-phosphate (R02740, EC 5.3.1.9). Catalysed by glucose-6-phosphate isomerase: ASL14_04855.
  alpha-D-Glucose 6-phosphate <=> D-Fructose 6-phosphate (R13199, EC 5.3.1.9). Catalysed by glucose-6-phosphate isomerase: ASL14_04855.
  D-Glucose 1-phosphate <=> ADP-glucose. ATP + D-Glucose 1-phosphate <=> Diphosphate + ADP-glucose (R00948, EC 2.7.7.27). Catalysed by glucose-1-phosphate adenylyltransferase: glgC (ASL14_00545), glgC (ASL14_25835).
  D-Glucose 1-phosphate => dTDP-glucose. dTTP + D-Glucose 1-phosphate <=> Diphosphate + dTDP-glucose (R02328, EC 2.7.7.24). Catalysed by glucose-1-phosphate thymidylyltransferase: ASL14_15140, ASL14_17700.
  1,4-beta-D-Xylan => D-Xylose. D-Xylose + 1,4-beta-D-Xylan <=> 1,4-beta-D-Xylan + H2O (R01433, EC 3.2.1.37). Catalysed by xylan 1,4-beta-xylosidase: ASL14_21865; xylan 1,4-beta-xylosidase: ASL14_13250.
  Arabinan => L-Arabinose. Arabinan + H2O <=> Arabinan + L-Arabinose (R01762, EC 3.2.1.55). Catalysed by alpha-L-arabinofuranosidase: ASL14_10225, ASL14_22630.
  D-Mannose => D-Mannose 6-phosphate. Protein N(pi)-phospho-L-histidine + D-Mannose <=> Protein histidine + D-Mannose 6-phosphate (R02630, EC 2.7.1.191). Catalysed by mannose PTS system EIIA component: ASL14_08825; mannose PTS system EIIAB component: ASL14_08820; mannose PTS system EIIC component: ASL14_08815; mannose PTS system EIID component: ASL14_08810.
  D-Fructose => D-Fructose 6-phosphate. ATP + D-Fructose <=> ADP + D-Fructose 6-phosphate (R00760, EC 2.7.1.4). Catalysed by fructokinase: ASL14_03970.
  D-Glucose => alpha-D-Glucose 6-phosphate. Protein N(pi)-phospho-L-histidine + D-Glucose <=> Protein histidine + alpha-D-Glucose 6-phosphate (R02738, EC 2.7.1.199). Catalysed by sugar PTS system EIIA component: ASL14_11345, ASL14_21990.

Name of this pathway: Amino sugar and nucleotide sugar metabolism - Paenibacillus sp. IHB B 3084
KEGG pathway paih00520
Class: Metabolism > Glycan biosynthesis and metabolism

Modules complete in this genome
  UDP-Glc biosynthesis, Glc => UDP-Glc (M00549)
  UDP-Gal biosynthesis, Gal => UDP-Gal (M00554)
  UDP-GlcNAc biosynthesis, prokaryotes, Fru-6P => UDP-GlcNAc (M00909)
  UDP-MurNAc biosynthesis, Fru-6P => UDP-MurNAc (M00995)
